A KEGG organism pathway
Organism: Mucilaginibacter sp. 21P (Prokaryotes > Bacteria > Bacteroidota > Mucilaginibacter)
Genes are placed on KEGG's reference pathway by orthology. The organism may not use every step.
Only part of this genome's gene assignments is listed here.

## Reactions
* Benzoyl phosphate => Benzoate. Benzoyl phosphate + H2O <=> Benzoate + Orthophosphate (R01421, EC 3.6.1.7). Catalysed by acylphosphatase: INP83_01120.

The pathway described above: Aminobenzoate degradation - Mucilaginibacter sp. 21P
KEGG pathway mug00627
Class: Metabolism > Xenobiotics biodegradation and metabolism
